Glyoxylate and dicarboxylate metabolism in Actinomyces naeslundii
Subsystem of 1655.52 (emmamglass/PATHGENN), a genome-scale metabolic model of Actinomyces naeslundii. It holds 7 reactions and 25 genes.
The model file names no subsystems; reactions are grouped by the subsystem or pathway that their identifiers have in BiGG, VMH, KEGG or MetaCyc, so a group may be only a fragment of its pathway.
Gene identifiers with a prefix, such as ane:AN27039_1181, appear to be sequence matches in KEGG and can belong to other species.

1. CAT, EC 1.11.1.21, 1.11.1.6
   2 H2O2 => 2 H2O + O2  (cytosol)
   Genes: ane:AN27039_1181 or ane:AN27039_1182

2. 1,2-Ethanediol:Nad+ Oxidoreductase, EC 1.1.1.77
   1,2-Ethanediol + NAD <=> Glycolaldehyde + NADH + H+  (cytosol)
   Genes: ane:AN27039_2249

3. Phosphoglycolate Phosphatase, Glyoxysomal, EC 3.1.3.18
   2-Phosphoglycolate + H2O => Phosphate + Glycolate  (cytosol)
   Genes: cter:A606_04300

4. (S)-2-Hydroxy-Acid Oxidase, EC 1.1.3.15
   O2 + Glycolate => Glyoxalate + H2O2  (cytosol)
   Genes: gph:GEMMAAP_03755 or dal:Dalk_0233

5. Formyltetrahydrofolate Hydrolase, EC 3.5.1.10
   H2O + 10-Formyltetrahydrofolate <=> Formate + H+ + Tetrahydrofolate  (cytosol)
   Genes: aos:AXE84_01415 or ane:AN27039_0119

6. Nad+ Oxidoreductase, EC 1.17.1.9, 1.2.1.2
   NAD + Formate => NADH + CO2  (cytosol)
   Genes: rdi:CMV14_20235 or thu:AC731_015770 or sfr:Sfri_0792

7. Aminomethyltransferase, EC 1.4.4.2, 1.8.1.4, 2.1.2.10
   NAD + Glycine + Tetrahydrofolate <=> NADH + CO2 + NH3 + 5-10-Methylenetetrahydrofolate  (cytosol)
   Genes: ard:AXF14_12710 or acq:AM609_04385 or fre:Franean1_1780 or aos:AXE84_00340 or afw:Anae109_1998 or ane:AN27039_3096 or aos:AXE84_10455 or hje:HacjB3_00135 or ane:AN27039_3092 or ane:AN27039_3098 or ane:AN27039_2505 or aqd:D1816_25410 or hsn:DV733_05575 or naj:B1756_10535

Genes: ard:AXF14_12710, acq:AM609_04385, fre:Franean1_1780, aos:AXE84_00340, afw:Anae109_1998, ane:AN27039_3096, aos:AXE84_10455, hje:HacjB3_00135, ane:AN27039_3092, ane:AN27039_3098, ane:AN27039_2505, aqd:D1816_25410, hsn:DV733_05575, naj:B1756_10535, ane:AN27039_1181, ane:AN27039_1182, rdi:CMV14_20235, thu:AC731_015770, sfr:Sfri_0792, gph:GEMMAAP_03755, dal:Dalk_0233, ane:AN27039_2249, cter:A606_04300, aos:AXE84_01415, ane:AN27039_0119